CH (cumbof/muODE): pyruvate fermentation to butanol II (engineered)
Organism: an organism or community that the file does not name
3 reactions and 3 genes.

reaction | equation | compartment | EC | gene rule | PMID
rxn00869_c0: butanal:NAD+ oxidoreductase (CoA-acylating) | NAD + CoA + Butanal ⇌ H+ + NADH + Butyryl-CoA | cytosol | 1.2.1.57 | CP036523_1_370 | -
rxn00870_c0: butanal:NADP+ oxidoreductase (CoA-acylating) | CoA + NADP + Butanal ⇌ H+ + NADPH + Butyryl-CoA | cytosol | 1.2.1.57 | CP036523_1_370 | -
rxn02527_c0: rxn02527 | H+ + NADH + Butanal ⇌ NAD + n-Butanol | cytosol | 1.1.1.- | CP036523_1_1210 or CP036523_1_2134 or CP036523_1_370 | -

Genes: CP036523_1_370, CP036523_1_1210, CP036523_1_2134